Streptomycin biosynthesis in Singulisphaera acidiphila (strain ATCC BAA-1392 / DSM 18658 / VKM B-2454 / MOB10)
Subsystem of Path2Models BMID000000142412, a genome-scale metabolic model of Singulisphaera acidiphila (strain ATCC BAA-1392 / DSM 18658 / VKM B-2454 / MOB10). It holds 6 reactions and 13 genes.
The model assigns no subsystems; reactions are grouped by the KEGG pathway of their KEGG reaction, so a group may be only a fragment of its pathway. Arrows are two-way because the pipeline did not curate directions.

1. ATP:D-glucose 6-phosphotransferase, EC 2.7.1.1, 2.7.1.2
   H(+) + beta-D-glucose 6-phosphate(2-) + ADP <=> ATP + D-glucopyranose  (intracellular)
   Genes: Sinac_1796 or Sinac_2932 or Sinac_6144

2. 1D-myo-Inositol 3-phosphate phosphohydrolase, EC 3.1.3.25
   H2O + 1D-myo-inositol 3-phosphate(2-) <=> myo-inositol + phosphate  (intracellular)
   Genes: Sinac_0640 or Sinac_2927 or Sinac_5807

3. dTDP-6-deoxy-L-talose:NADP+ 4-oxidoreductase, EC 1.1.1.133, 1.1.1.134
   H(+) + dTDP-4-dehydro-6-deoxy-L-mannose(2-) + NADPH <=> NADP(+) + dTDP-6-deoxy-beta-L-mannose  (intracellular)
   Genes: Sinac_4428 or Sinac_6859

4. dTDP-4-dehydro-6-deoxy-D-glucose 3,5-epimerase, EC 5.1.3.13
   dTDP-4-dehydro-6-deoxy-L-mannose(2-) <=> dTDP-4-dehydro-6-deoxy-alpha-D-glucose  (intracellular)
   Genes: Sinac_3917

5. dTDPglucose 4,6-hydro-lyase, EC 4.2.1.46
   H2O + dTDP-4-dehydro-6-deoxy-alpha-D-glucose <=> dTDP-alpha-D-glucose  (intracellular)
   Genes: Sinac_3918 or Sinac_3928 or Sinac_4840

6. dTTP:alpha-D-glucose-1-phosphate thymidylyltransferase, EC 2.7.7.24, 2.7.7.33
   H(+) + diphosphate(3-) + dTDP-alpha-D-glucose <=> H(+) + dTTP(3-) + alpha-D-glucose 1-phosphate(2-)  (intracellular)
   Genes: Sinac_7580

Genes: Sinac_1796, Sinac_2932, Sinac_6144, Sinac_0640, Sinac_2927, Sinac_5807, Sinac_4428, Sinac_6859, Sinac_3917, Sinac_3918, Sinac_3928, Sinac_4840, Sinac_7580